Cardiolipin Biosynthesis CL(10:0/a-15:0/17:0/19:0) (SMP0179619)

Organism: Homo sapiens
Category: Metabolic

Description:
Cardiolipin (CL) is an important component of the inner mitochondrial membrane where it constitutes about 20% of the total lipid composition. It is essential for the optimal function of numerous enzymes that are involved in mitochondrial energy metabolism (Wikipedia). Cardiolipin biosynthesis occurs mainly in the mitochondria, but there also exists an alternative synthesis route for CDP-diacylglycerol that takes place in the endoplasmic reticulum. This second route may supplement this pathway. All membrane-localized enzymes are coloured dark green in the image. First, dihydroxyacetone phosphate (or glycerone phosphate) from glycolysis is used by the cytosolic enzyme glycerol-3-phosphate dehydrogenase [NAD(+)] to synthesize sn-glycerol 3-phosphate. Second, the mitochondrial outer membrane enzyme glycerol-3-phosphate acyltransferase esterifies an acyl-group to the sn-1 position of sn-glycerol 3-phosphate to form 1-acyl-sn-glycerol 3-phosphate (lysophosphatidic acid or LPA). Third, the enzyme 1-acyl-sn-glycerol-3-phosphate acyltransferase converts LPA into phosphatidic acid (PA or 1,2-diacyl-sn-glycerol 3-phosphate) by esterifying an acyl-group to the sn-2 position of the glycerol backbone. PA is then transferred to the inner mitochondrial membrane to continue cardiolipin synthesis. Fourth, magnesium-dependent phosphatidate cytidylyltransferase catalyzes the conversion of PA into CDP-diacylglycerol. Fifth, CDP-diacylglycerol--glycerol-3-phosphate 3-phosphatidyltransferase synthesizes phosphatidylglycerophosphate (PGP). Sixth, phosphatidylglycerophosphatase and protein-tyrosine phosphatase dephosphorylates PGP to form phosphatidylglycerol (PG). Last, cardiolipin synthase catalyzes the synthesis of cardiolipin by transferring a phosphatidyl group from a second CDP-diacylglycerol to PG. It requires a divalent metal cation cofactor.

References:
PMID 16678169, PMID 21173190, PMID 22409430, PMID 18238778, PMID 16460752, PMID 24549054, PMID 7772607, PMID 14702039, PMID 17974005